Exchange and demand reactions in an organism or community that the file does not name
Subsystem of Oxford Tomato Core Model (nadinetoepfer/mmon-gcm), a genome-scale metabolic model of an organism or community that the file does not name. It holds 1 reaction.

Boundary reactions, biomass, enters the system: Palmitate.